One subsystem of 818.23 (emmamglass/PATHGENN), a genome-scale metabolic model of Bacteroides thetaiotaomicron: 4 reactions and 2 genes.
The model file names no subsystems; reactions are grouped by the subsystem or pathway that their identifiers have in BiGG, VMH, KEGG or MetaCyc, so a group may be only a fragment of its pathway.
Gene identifiers with a prefix, such as maad:AZF01_05250, appear to be sequence matches in KEGG and can belong to other species.

reaction | equation | compartment | EC | gene rule | PMID
Glycochenodeoxycholate amidohydrolase | Glycochenodeoxycholate + H2O ⇌ Chenodiol + Glycine | cytosol | 3.5.1.24 | maad:AZF01_05250 or mmed:Mame_02196 | -
Glycocholate amidohydrolase | Glycocholate + H2O ⇌ Cholate + Glycine | cytosol | 3.5.1.24 | maad:AZF01_05250 or mmed:Mame_02196 | -
Taurocholate amidohydrolase | Taurocholate + H2O ⇌ Taurine + Cholate | cytosol | 3.5.1.24 | maad:AZF01_05250 or mmed:Mame_02196 | -
chenodeoxycholoyltaurine amidohydrolase | Taurochenodeoxycholate + H2O ⇌ Taurine + Chenodiol | cytosol | 3.5.1.24, 3.5.1.74 | maad:AZF01_05250 or mmed:Mame_02196 | -

Genes: maad:AZF01_05250, mmed:Mame_02196

Subsystem: Primary bile acid biosynthesis